EMBL GEMs Pseudomonas fluorescens F113: Putative Transporters
Organism: Pseudomonas fluorescens F113
4 reactions and 2 genes.
The model file names no subsystems; reactions are grouped by the subsystem or pathway that their identifiers have in BiGG, VMH, KEGG or MetaCyc, so a group may be only a fragment of its pathway.

1. D-galactarte transport via proton symport, reversible (GALCTt2r)
   D-Galactarate [extracellular space] + H+ [extracellular space] <-> D-Galactarate [cytosol] + H+ [cytosol]
   Genes: WP_014336612.1

2. D-glucarate transport via proton symport, reversible (GLCRt2r)
   D-Glucarate [extracellular space] + H+ [extracellular space] <-> D-Glucarate [cytosol] + H+ [cytosol]
   Genes: WP_014336612.1

3. 3-hydroxycinnamic acid transport via proton symport, reversible (HCINNMt2r)
   3-hydroxycinnamic acid [extracellular space] + H+ [extracellular space] <-> 3-hydroxycinnamic acid [cytosol] + H+ [cytosol]
   Genes: WP_014338125.1

4. 3-(3-hydroxyphenyl)propionate transport via proton symport, reversible (HPPPNt2r)
   3-(3-hydroxy-phenyl)propionate [extracellular space] + H+ [extracellular space] <-> 3-(3-hydroxy-phenyl)propionate [cytosol] + H+ [cytosol]
   Genes: WP_014338125.1